Cardiolipin Biosynthesis CL(22:5(7Z,10Z,13Z,16Z,19Z)/18:0/22:5(7Z,10Z,13Z,16Z,19Z)/22:6(4Z,7Z,10Z,13Z,16Z,19Z)) (SMP0072492, PW073508)

Organism: Mus musculus
Category: Metabolic

Summary:
Cardiolipin (CL) is an important component of the inner mitochondrial membrane where it constitutes about 20% of the total lipid composition. It is essential for the optimal function of numerous enzymes that are involved in mitochondrial energy metabolism (Wikipedia). Cardiolipin biosynthesis occurs mainly in the mitochondria, but there also exists an alternative synthesis route for CDP-diacylglycerol that takes place in the endoplasmic reticulum. This second route may supplement this pathway. All membrane-localized enzymes are coloured dark green in the image. First, dihydroxyacetone phosphate (or glycerone phosphate) from glycolysis is used by the cytosolic enzyme glycerol-3-phosphate dehydrogenase [NAD(+)] to synthesize sn-glycerol 3-phosphate. Second, the mitochondrial outer membrane enzyme glycerol-3-phosphate acyltransferase esterifies an acyl-group to the sn-1 position of sn-glycerol 3-phosphate to form 1-acyl-sn-glycerol 3-phosphate (lysophosphatidic acid or LPA). Third, the enzyme 1-acyl-sn-glycerol-3-phosphate acyltransferase converts LPA into phosphatidic acid (PA or 1,2-diacyl-sn-glycerol 3-phosphate) by esterifying an acyl-group to the sn-2 position of the glycerol backbone. PA is then transferred to the inner mitochondrial membrane to continue cardiolipin synthesis. Fourth, magnesium-dependent phosphatidate cytidylyltransferase catalyzes the conversion of PA into CDP-diacylglycerol. Fifth, CDP-diacylglycerol--glycerol-3-phosphate 3-phosphatidyltransferase synthesizes phosphatidylglycerophosphate (PGP). Sixth, phosphatidylglycerophosphatase and protein-tyrosine phosphatase dephosphorylates PGP to form phosphatidylglycerol (PG). Last, cardiolipin synthase catalyzes the synthesis of cardiolipin by transferring a phosphatidyl group from a second CDP-diacylglycerol to PG. It requires a divalent metal cation cofactor.

Steps:
1. NADH + Dihydroxyacetone phosphate + Hydrogen Ion => NAD + Glycerol 3-phosphate; catalyst: Glycerol-3-phosphate dehydrogenase [NAD(+)], cytoplasmic (Gpd1)
2. Clupanodonoyl-CoA + Glycerol 3-phosphate => Coenzyme A + LPA(22:5(7Z,10Z,13Z,16Z,19Z)/0:0); catalyst: Glycerol-3-phosphate acyltransferase 1, mitochondrial (Gpam)
3. Stearoyl-CoA + LPA(22:5(7Z,10Z,13Z,16Z,19Z)/0:0) => Coenzyme A + PA(22:5(7Z,10Z,13Z,16Z,19Z)/18:0); catalyst: 1-acyl-sn-glycerol-3-phosphate acyltransferase epsilon (Agpat5)
4. Transport: PA(22:5(7Z,10Z,13Z,16Z,19Z)/18:0) [Mitochondrial Outer Membrane] => PA(22:5(7Z,10Z,13Z,16Z,19Z)/18:0) [Mitochondrial Inner Membrane]
5. Cytidine triphosphate + PA(22:5(7Z,10Z,13Z,16Z,19Z)/18:0) => CDP-DG(22:5(7Z,10Z,13Z,16Z,19Z)/18:0) + Pyrophosphate; catalyst: Phosphatidate cytidylyltransferase 2 (Cds2); EC 2.7.7.41
6. CDP-DG(22:5(7Z,10Z,13Z,16Z,19Z)/18:0) + Glycerol 3-phosphate => PGP(22:5(7Z,10Z,13Z,16Z,19Z)/18:0) + Cytidine monophosphate; catalyst: CDP-diacylglycerol--glycerol-3-phosphate 3-phosphatidyltransferase, mitochondrial (Pgs1); EC 2.7.8.5
7. PGP(22:5(7Z,10Z,13Z,16Z,19Z)/18:0) + Water => PG(22:5(7Z,10Z,13Z,16Z,19Z)/18:0) + Phosphate; catalyst: Phosphatidylglycerophosphatase and protein-tyrosine phosphatase 1 (Ptpmt1)
8. PG(22:5(7Z,10Z,13Z,16Z,19Z)/18:0) + CDP-DG(22:5(7Z,10Z,13Z,16Z,19Z)/22:6(4Z,7Z,10Z,13Z,16Z,19Z)) => Cytidine monophosphate + CL(22:5(7Z,10Z,13Z,16Z,19Z)/18:0/22:5(7Z,10Z,13Z,16Z,19Z)/22:6(4Z,7Z,10Z,13Z,16Z,19Z)); catalyst: Cardiolipin synthase (CMP-forming) (Crls1)

Linked pathways:
Glycolysis via Dihydroxyacetone phosphate

Proteins:
Glycerol-3-phosphate acyltransferase 1, mitochondrial (Gpam, Q61586); Phosphatidylglycerophosphatase and protein-tyrosine phosphatase 1 (Ptpmt1, Q66GT5); CDP-diacylglycerol--glycerol-3-phosphate 3-phosphatidyltransferase, mitochondrial (Pgs1, Q8BHF7); Phosphatidate cytidylyltransferase 2 (Cds2, Q99L43); 1-acyl-sn-glycerol-3-phosphate acyltransferase epsilon (Agpat5, Q9D1E8); Cardiolipin synthase (CMP-forming) (Crls1, Q80ZM8); Glycerol-3-phosphate dehydrogenase [NAD(+)], cytoplasmic (Gpd1, P13707)

Metabolites:
CDP-DG(22:5(7Z,10Z,13Z,16Z,19Z)/18:0); CDP-DG(22:5(7Z,10Z,13Z,16Z,19Z)/22:6(4Z,7Z,10Z,13Z,16Z,19Z)); CL(22:5(7Z,10Z,13Z,16Z,19Z)/18:0/22:5(7Z,10Z,13Z,16Z,19Z)/22:6(4Z,7Z,10Z,13Z,16Z,19Z)); Clupanodonoyl-CoA; Coenzyme A; Cytidine monophosphate; Cytidine triphosphate; Dihydroxyacetone phosphate; Glycerol 3-phosphate; Hydrogen Ion; LPA(22:5(7Z,10Z,13Z,16Z,19Z)/0:0); NAD; NADH; PA(22:5(7Z,10Z,13Z,16Z,19Z)/18:0); PG(22:5(7Z,10Z,13Z,16Z,19Z)/18:0); PGP(22:5(7Z,10Z,13Z,16Z,19Z)/18:0); Phosphate; Pyrophosphate; Stearoyl-CoA; Water